Arginine and proline metabolism in Enterococcus faecium UAA718
Subsystem of AGORA2 Enterococcus faecium UAA718, a genome-scale metabolic model of Enterococcus faecium UAA718, version 2.01. It holds 13 reactions and 15 genes.

- 5-Deoxyadenosine + H2O -> 5-deoxyribose + Adenine in the cytosol. 5-deoxyadenosine nuclosidase, no gene assigned.
- agmatinium(2+) + H2O -> N-Carbamoylputrescine + Ammonium in the cytosol. Agmantine deiminase (EC 3.5.3.12), encoded by SK5_RS09130 or SK5_RS09140.
- L-arginine + H2O -> L-citrulline + Ammonium in the cytosol. Arginine deiminase (EC 3.5.3.6), encoded by SK5_RS16240.
- ATP + CO2 + Ammonium <-> ADP + Carbamoyl phosphate + 2 H+ in the cytosol. Carbamate kinase (EC 2.7.2.2), encoded by SK5_RS16250 or SK5_RS09135.
- 2-Oxoglutarate + erythro-4-hydroxy-L-glutamate(1-) -> 4-hydroxy-2-oxoglutarate(2-) + L-glutamate in the cytosol. L-Erythro-4-Hydroxyglutamate:2-Oxoglutarate Aminotransferase (EC 2.6.1.1), encoded by SK5_RS09285 or SK5_RS10845 or SK5_RS10010.
- 4-hydroxy-2-oxoglutarate(2-) <-> glyoxylate + Pyruvate in the cytosol. 2-dehydro-3-deoxy-phosphogluconate aldolase (EC 4.1.2.14), encoded by SK5_RS04715 and SK5_RS04715.
- ATP + L-glutamate -> ADP + L-Glutamate 5-phosphate in the cytosol. glutamate 5-kinase (EC 2.7.2.11), encoded by 1157456.3.2697.peg.
- L-Glutamate 5-phosphate + H+ + NADPH <-> L-Glutamate 5-semialdehyde + NADP+ + phosphate in the cytosol. Glutamate-5-semialdehyde dehydrogenase, reversible (EC 1.2.1.41), encoded by 1157456.3.2698.peg.
- N(2)-acetyl-L-ornithine + L-glutamate <-> N-acetyl-L-glutamate(2-) + Ornithine in the cytosol. ornithine transacetylase (EC 2.3.1.35), encoded by 1157456.3.2344_17.peg.
- Ornithine -> Ammonium + L-proline in the cytosol. ornithine cyclodeaminase (EC 4.3.1.12), encoded by 1157456.3.2363.peg.
- NADP+ + L-proline <-> 1-Pyrroline-5-carboxylate + 2 H+ + NADPH in the cytosol. L-ProlineNADP+ 5-oxidoreductase (EC 1.5.1.2), encoded by SK5_RS11465.
- NAD+ + L-proline -> 1-Pyrroline-5-carboxylate + 2 H+ + NADH in the cytosol. L-ProlineNAD+ 5-Oxidoreductase (EC 1.5.1.2, 1.5.99.8), encoded by SK5_RS11465.
- 5-Methylthioadenosine + H2O -> 5-Methylthio-D-ribose + Adenine in the cytosol. methylthioadenosine nucleosidase (EC 3.2.2.16), encoded by SK5_RS10905 and SK5_RS10905.